A KEGG organism pathway
Organism: Henckelia pumila (Eukaryotes > Plants > Eudicots > African violet family)
The steps and any description are KEGG's general ones. This genome's genes are matched to them by orthology.
Only part of this genome's gene assignments is listed here. (part 3 of 3)

## Further reactions
  Links Triacylglycerol and 1,2-Diacyl-sn-glycerol. Triacylglycerol + CoA <=> 1,2-Diacyl-sn-glycerol + Acyl-CoA (R02251, EC 2.3.1.20). Catalysed by diacylglycerol O-acyltransferase 1: 140886790.
  Phosphatidylcholine <=> (9Z,12Z,15Z)-Octadecatrienoic acid. Phosphatidylcholine + H2O <=> 1-Acyl-sn-glycero-3-phosphocholine + (9Z,12Z,15Z)-Octadecatrienoic acid (R07859, EC 3.1.1.4). Catalysed by secretory phospholipase A2: 140892545.
  Phosphatidylcholine <=> (9Z,12Z,15Z)-Octadecatrienoic acid. Phosphatidylcholine + H2O <=> 2-Acyl-sn-glycero-3-phosphocholine + (9Z,12Z,15Z)-Octadecatrienoic acid (R07860, EC 3.1.1.32). Catalysed by phospholipase A1: 140863402.
  Phosphatidylethanolamine <=> 1,2-Diacyl-sn-glycerol. Phosphatidylethanolamine + H2O <=> 1,2-Diacyl-sn-glycerol + Ethanolamine phosphate (R02052, EC 3.1.4.3). Catalysed by phospholipase C: 140881340, 140882711, 140889273.
  Phosphatidylethanolamine <=> 1,2-Diacyl-sn-glycerol. CDP-ethanolamine + 1,2-Diacyl-sn-glycerol <=> CMP + Phosphatidylethanolamine (R02057, EC 2.7.8.1). Catalysed by ethanolaminephosphotransferase: 140879739.
  ADP <=> ATP. ATP + NDP <=> ADP + Nucleoside triphosphate (R00331, EC 2.7.4.6). Catalysed by nucleoside-diphosphate kinase: 140894117.
  L-Ornithine <=> L-Glutamate 5-semialdehyde. L-Ornithine + 2-Oxoglutarate <=> L-Glutamate 5-semialdehyde + L-Glutamate (R00667, EC 2.6.1.13). Catalysed by ornithine--oxo-acid transaminase: 140887464.
  N-Acetyl-L-glutamate 5-semialdehyde <=> N-Acetyl-L-glutamate 5-phosphate. N-Acetyl-L-glutamate 5-semialdehyde + Orthophosphate + NADP+ <=> N-Acetyl-L-glutamate 5-phosphate + NADPH + H+ (R03443, EC 1.2.1.38). Catalysed by N-acetyl-gamma-glutamyl-phosphate reductase: 140864156.
  N-Methylputrescine <=> 1-Methylpyrrolinium. N-Methylputrescine + Oxygen + H+ <=> 1-Methylpyrrolinium + Hydrogen peroxide + Ammonia (R04027, EC 1.4.3.21). Catalysed by primary-amine oxidase: 140860116, 140865626, 140880414.
  sn-Glycerol 3-phosphate <=> Glycerone phosphate. sn-Glycerol 3-phosphate + NAD+ <=> Glycerone phosphate + NADH + H+ (R00842, EC 1.1.1.8). Catalysed by glycerol-3-phosphate dehydrogenase (NAD+): 140865900.
  sn-Glycerol 3-phosphate <=> Glycerone phosphate. sn-Glycerol 3-phosphate + FAD <=> Glycerone phosphate + FADH2 (R00848, EC 1.1.5.3). Catalysed by glycerol-3-phosphate dehydrogenase: 140864247.
  sn-Glycerol 3-phosphate <=> 1-Acyl-sn-glycerol 3-phosphate. sn-Glycerol 3-phosphate + Acyl-CoA <=> 1-Acyl-sn-glycerol 3-phosphate + CoA (R00851, EC 2.3.1.15). Catalysed by glycerol-3-phosphate acyltransferase: 140866953.
  sn-Glycerol 3-phosphate <=> 2-Acyl-sn-glycerol 3-phosphate. sn-Glycerol 3-phosphate + Acyl-CoA <=> 2-Acyl-sn-glycerol 3-phosphate + CoA (R06872, EC 2.3.1.198). Catalysed by glycerol-3-phosphate acyltransferase: 140866953.
  4-Hydroxy-3-polyprenylbenzoate <=> 3,4-Dihydroxy-5-polyprenylbenzoate. 4-Hydroxy-3-polyprenylbenzoate + 2 Reduced [2Fe-2S] ferredoxin + Oxygen + 2 H+ <=> 3,4-Dihydroxy-5-polyprenylbenzoate + 2 Oxidized [2Fe-2S] ferredoxin + H2O (R08770, EC 1.14.15.45). Catalysed by 4-hydroxy-3-polyprenylbenzoate 5-hydroxylase / 2-methoxy-6-polyprenylphenol 4-hydroxylase: 140863869.
  3-Methoxy-4-hydroxy-5-polyprenylbenzoate <=> 2-Polyprenyl-6-methoxyphenol. 3-Methoxy-4-hydroxy-5-polyprenylbenzoate <=> 2-Polyprenyl-6-methoxyphenol + CO2 (R08772, EC 4.1.1.130). Catalysed by 4-hydroxy-3-methoxy-5-polyprenylbenzoate decarboxylase: 140884110.
  2-Polyprenyl-6-methoxyphenol <=> 2-Polyprenyl-6-methoxy-1,4-benzoquinone. 2-Polyprenyl-6-methoxyphenol + Oxygen <=> 2-Polyprenyl-6-methoxy-1,4-benzoquinone + H2O (R08773, EC 1.14.13.-). Catalysed by 4-hydroxy-3-polyprenylbenzoate 5-hydroxylase / 2-methoxy-6-polyprenylphenol 4-hydroxylase: 140863869.
  2-Polyprenyl-6-methoxy-1,4-benzoquinone <=> 2-Polyprenyl-3-methyl-6-methoxy-1,4-benzoquinone. 2-Polyprenyl-6-methoxy-1,4-benzoquinone + S-Adenosyl-L-methionine <=> 2-Polyprenyl-3-methyl-6-methoxy-1,4-benzoquinone + S-Adenosyl-L-homocysteine (R08774). Catalysed by 2-methoxy-6-polyprenyl-1,4-benzoquinol methylase: 140893586.
  D-Fructose 1,6-bisphosphate <=> Glycerone phosphate + D-Glyceraldehyde 3-phosphate (R01068, EC 4.1.2.13). Catalysed by fructose-bisphosphate aldolase, class I: 140879517, 140886972.
  D-Fructose 6-phosphate <=> D-Fructose 1,6-bisphosphate. D-Fructose 1,6-bisphosphate + H2O <=> D-Fructose 6-phosphate + Orthophosphate (R00762, EC 3.1.3.11). Catalysed by fructose-1,6-bisphosphatase I: 140887972, 140891219.
  2-Oxoadipate <=> Glutaryl-CoA. 2-Oxoadipate + CoA + NAD+ <=> Glutaryl-CoA + CO2 + NADH + H+ (R01933, EC 1.2.1.-). Catalysed by dihydrolipoyl dehydrogenase: 140879893; 2-oxoglutarate dehydrogenase E2 component (dihydrolipoamide succinyltransferase): 140887554.
  L-2-Aminoadipate 6-semialdehyde <=> N6-(L-1,3-Dicarboxypropyl)-L-lysine. N6-(L-1,3-Dicarboxypropyl)-L-lysine + NAD+ + H2O <=> L-Glutamate + L-2-Aminoadipate 6-semialdehyde + NADH + H+ (R02313, EC 1.5.1.9). Catalysed by alpha-aminoadipic semialdehyde synthase: 140880139.
  N6-(L-1,3-Dicarboxypropyl)-L-lysine <=> L-Lysine. N6-(L-1,3-Dicarboxypropyl)-L-lysine + NADP+ + H2O <=> L-Lysine + 2-Oxoglutarate + NADPH + H+ (R00716, EC 1.5.1.8). Catalysed by alpha-aminoadipic semialdehyde synthase: 140880139.
  L-2-Aminoadipate <=> L-2-Aminoadipate 6-semialdehyde. L-2-Aminoadipate 6-semialdehyde + NAD+ + H2O <=> L-2-Aminoadipate + NADH + H+ (R03102, EC 1.2.1.31). Catalysed by aldehyde dehydrogenase family 7 member A1: 140880941.
  L-2-Aminoadipate <=> L-2-Aminoadipate 6-semialdehyde. L-2-Aminoadipate 6-semialdehyde + NADP+ + H2O <=> L-2-Aminoadipate + NADPH + H+ (R03103, EC 1.2.1.31). Catalysed by aldehyde dehydrogenase family 7 member A1: 140880941.
  Indole <=> L-Tryptophan. L-Serine + Indole <=> L-Tryptophan + H2O (R00674, EC 4.2.1.20). Catalysed by tryptophan synthase alpha chain: 140883145; tryptophan synthase beta chain: 140863440.
  L-Arginine <=> Urea + L-Ornithine. L-Arginine + H2O <=> L-Ornithine + Urea (R00551, EC 3.5.3.1). Catalysed by arginase: 140891085.
  Agmatine <=> N-Carbamoylputrescine. Agmatine + H2O <=> N-Carbamoylputrescine + Ammonia (R01416, EC 3.5.3.12). Catalysed by agmatine deiminase: 140881171.
  (S)-Malate <=> Fumarate. (S)-Malate <=> Fumarate + H2O (R01082, EC 4.2.1.2). Catalysed by fumarate hydratase, class II: 140878782.
  beta-D-Glucose 6-phosphate <=> D-Glucono-1,5-lactone 6-phosphate. beta-D-Glucose 6-phosphate + NADP+ <=> D-Glucono-1,5-lactone 6-phosphate + NADPH + H+ (R02736, EC 1.1.1.363, 1.1.1.49). Catalysed by glucose-6-phosphate 1-dehydrogenase: 140860272, 140885261.
  D-Glucono-1,5-lactone 6-phosphate <=> 6-Phospho-D-gluconate. D-Glucono-1,5-lactone 6-phosphate + H2O <=> 6-Phospho-D-gluconate (R02035, EC 3.1.1.31). Catalysed by 6-phosphogluconolactonase: 140871791, 140872550.
  beta-D-Glucose 6-phosphate <=> D-Glucono-1,5-lactone 6-phosphate. beta-D-Glucose 6-phosphate + NAD+ <=> D-Glucono-1,5-lactone 6-phosphate + NADH + H+ (R10907, EC 1.1.1.363). Catalysed by glucose-6-phosphate 1-dehydrogenase: 140860272, 140885261.
  D-Glucose 6-phosphate <=> D-Glucose. ATP + D-Glucose <=> ADP + D-Glucose 6-phosphate (R00299, EC 2.7.1.1). Catalysed by hexokinase: 140862280.
  D-Gluconic acid <=> 6-Phospho-D-gluconate. ATP + D-Gluconic acid <=> ADP + 6-Phospho-D-gluconate (R01737, EC 2.7.1.12). Catalysed by gluconokinase: 140864186.
  D-Glucose 6-phosphate <=> 1D-myo-Inositol 3-phosphate (R07324, EC 5.5.1.4). Catalysed by myo-inositol-1-phosphate synthase: 140894744.
  Starch <=> D-Glucose 1-phosphate. Starch + Orthophosphate <=> Amylose + D-Glucose 1-phosphate (R02111, EC 2.4.1.1). Catalysed by glycogen phosphorylase: 140879389; 4-alpha-glucanotransferase: 140887089, 140889876.
  Starch <=> Maltose + Dextrin. Starch <=> Dextrin + Maltose (R02112, EC 3.2.1.1). Catalysed by alpha-amylase: 140861004.
  Maltodextrin <=> Maltose. Maltodextrin + H2O <=> Maltose (R11262, EC 3.2.1.1). Catalysed by alpha-amylase: 140861004.
  Myricetin <=> Laricitrin. Myricetin + S-Adenosyl-L-methionine <=> Laricitrin + S-Adenosyl-L-homocysteine (R06815, EC 2.1.1.267). Catalysed by flavonoid O-methyltransferase: 140871705, 140871825.
  Laricitrin <=> Syringetin. Laricitrin + S-Adenosyl-L-methionine <=> Syringetin + S-Adenosyl-L-homocysteine (R06816, EC 2.1.1.267). Catalysed by flavonoid O-methyltransferase: 140871705, 140871825.
  Succinate <=> Succinyl-CoA. GTP + Succinate + CoA <=> GDP + Orthophosphate + Succinyl-CoA (R00432, EC 6.2.1.4). Catalysed by succinyl-CoA synthetase alpha subunit: 140863680; succinyl-CoA synthetase beta subunit: 140887681.
  Succinate <=> Succinyl-CoA. ITP + Succinate + CoA <=> IDP + Orthophosphate + Succinyl-CoA (R00727, EC 6.2.1.4). Catalysed by succinyl-CoA synthetase alpha subunit: 140863680; succinyl-CoA synthetase beta subunit: 140887681.
  Succinate <=> Fumarate. Quinone + Succinate <=> Hydroquinone + Fumarate (R02164, EC 1.3.5.1). Catalysed by succinate dehydrogenase (ubiquinone) flavoprotein subunit: 140881127; succinate dehydrogenase (ubiquinone) iron-sulfur subunit: 140890787.
  O-Phospho-L-homoserine <=> L-Cystathionine. O-Phospho-L-homoserine + L-Cysteine <=> L-Cystathionine + Orthophosphate (R13363, EC 2.5.1.160). Catalysed by plant cystathionine gamma-synthase: 140859924.
  L-Threonine <=> 2-Oxobutanoate. L-Threonine <=> 2-Oxobutanoate + Ammonia (R00996, EC 4.3.1.19). Catalysed by threonine dehydratase: 140890714.
  dTDP-L-rhamnose <=> dTDP-4-oxo-6-deoxy-D-glucose. dTDP-L-rhamnose + NADP+ <=> dTDP-4-oxo-6-deoxy-D-glucose + NADPH + H+ (R08935, EC 1.1.1.-). Catalysed by 3,5-epimerase/4-reductase: 140875849.
  delta-Carotene <=> epsilon-Carotene (R07840, EC 5.5.1.18). Catalysed by lycopene epsilon-cyclase: 140890716.
  9-cis-10'-Apo-beta-carotenal <=> Carlactone. 9-cis-10'-Apo-beta-carotenal + 2 Oxygen <=> Carlactone + (2E,4E,6E)-7-Hydroxy-4-methylhepta-2,4,6-trienal (R10558, EC 1.13.11.69). Catalysed by carlactone synthase / all-trans-10'-apo-beta-carotenal 13,14-cleaving dioxygenase: 140866371.
  Links Echinenone and 3'-Hydroxyechinenone. Echinenone + 2 Reduced ferredoxin + H+ + Oxygen <=> 3'-Hydroxyechinenone + 2 Oxidized ferredoxin + H2O (R07561, EC 1.14.15.24). Catalysed by beta-carotene 3-hydroxylase: 140864013.
  Links 3'-Hydroxyechinenone and Adonixanthin. 3'-Hydroxyechinenone + 2 Reduced ferredoxin + H+ + Oxygen <=> Adonixanthin + 2 Oxidized ferredoxin + H2O (R07569, EC 1.14.15.24). Catalysed by beta-carotene 3-hydroxylase: 140864013.
  Echinenone <=> 3-Hydroxyechinenone. Echinenone + 2 Reduced ferredoxin + H+ + Oxygen <=> 3-Hydroxyechinenone + 2 Oxidized ferredoxin + H2O (R07562, EC 1.14.15.24). Catalysed by beta-carotene 3-hydroxylase: 140864013.
  3-Hydroxyechinenone <=> Adonixanthin. 3-Hydroxyechinenone + 2 Reduced ferredoxin + H+ + Oxygen <=> Adonixanthin + 2 Oxidized ferredoxin + H2O (R07570, EC 1.14.15.24). Catalysed by beta-carotene 3-hydroxylase: 140864013.
  Cadaverine <=> 5-Aminopentanal. Cadaverine + H2O + Oxygen <=> 5-Aminopentanal + Ammonia + Hydrogen peroxide (R06740, EC 1.4.3.21). Catalysed by primary-amine oxidase: 140860116, 140865626, 140880414.
  AMP <=> ADP. ADP + H2O <=> AMP + Orthophosphate (R00122, EC 3.6.1.5). Catalysed by apyrase: 140879880; apyrase: 140879438.
  AMP <=> ADP. ATP + AMP <=> 2 ADP (R00127, EC 2.7.4.3). Catalysed by adenylate kinase: 140880035; adenylate kinase: 140892514.
  IMP <=> 1-(5'-Phosphoribosyl)-5-formamido-4-imidazolecarboxamide. IMP + H2O <=> 1-(5'-Phosphoribosyl)-5-formamido-4-imidazolecarboxamide (R01127, EC 3.5.4.10). Catalysed by phosphoribosylaminoimidazolecarboxamide formyltransferase / IMP cyclohydrolase: 140862242.
  IMP <=> Xanthosine 5'-phosphate. IMP + NAD+ + H2O <=> Xanthosine 5'-phosphate + NADH + H+ (R01130, EC 1.1.1.205). Catalysed by IMP dehydrogenase: 140890938.
  Xanthosine 5'-phosphate <=> Xanthine. Xanthosine 5'-phosphate + Diphosphate <=> Xanthine + 5-Phospho-alpha-D-ribose 1-diphosphate (R02142, EC 2.4.2.8). Catalysed by hypoxanthine phosphoribosyltransferase: 140875319.
  Xanthosine 5'-phosphate <=> Xanthosine. Xanthosine 5'-phosphate + H2O <=> Xanthosine + Orthophosphate (R02719, EC 3.1.3.5). Catalysed by 5'/3'-nucleotidase: 140888008.
  Sulfate <=> Adenylyl sulfate. ATP + Sulfate <=> Diphosphate + Adenylyl sulfate (R00529, EC 2.7.7.4). Catalysed by 3'-phosphoadenosine 5'-phosphosulfate synthase: 140887041.
  N-Acetylornithine <=> L-Ornithine. N-Acetylornithine + H2O <=> Acetate + L-Ornithine (R00669, EC 3.5.1.14, 3.5.1.16). Catalysed by acetylornithine deacetylase: 140873649; aminoacylase: 140881834.
  (S)-Lactate <=> Pyruvate. (S)-Lactate + NAD+ <=> Pyruvate + NADH + H+ (R00703, EC 1.1.1.27). Catalysed by L-lactate dehydrogenase: 140875301.
  Ethanol <=> Acetaldehyde. Ethanol + NADP+ <=> Acetaldehyde + NADPH + H+ (R00746, EC 1.1.1.2). Catalysed by alcohol dehydrogenase (NADP+): 140893318.
  Ethanol <=> Acetaldehyde. Ethanol + NAD+ <=> Acetaldehyde + NADH + H+ (R00754, EC 1.1.1.1). Catalysed by alcohol dehydrogenase: 140863059; S-(hydroxymethyl)glutathione dehydrogenase / alcohol dehydrogenase: 140864294.
  Butanoyl-CoA <=> Crotonoyl-CoA. Butanoyl-CoA + FAD <=> FADH2 + Crotonoyl-CoA (R01175, EC 1.3.8.7). Catalysed by acyl-CoA dehydrogenase: 140860260.
  L-Asparagine <=> 3-Cyano-L-alanine. L-Asparagine <=> 3-Cyano-L-alanine + H2O (R01267, EC 3.5.5.4, 4.2.1.65). Catalysed by beta-cyano-L-alanine hydratase/nitrilase: 140881157.
  Phenyllactate <=> Phenylpyruvate. Phenyllactate + NAD+ <=> Phenylpyruvate + NADH + H+ (R01370, EC 1.1.1.237). Catalysed by hydroxyphenylpyruvate reductase: 140867775.
  Phenyllactate <=> Phenylpyruvate. Phenyllactate + NADP+ <=> Phenylpyruvate + NADPH + H+ (R01371, EC 1.1.1.237). Catalysed by hydroxyphenylpyruvate reductase: 140867775.
  alpha-D-Glucose <=> beta-D-Glucose (R01602, EC 5.1.3.3). Catalysed by aldose 1-epimerase: 140881714.
  beta-D-Glucose <=> beta-D-Glucose 6-phosphate. ATP + beta-D-Glucose <=> ADP + beta-D-Glucose 6-phosphate (R01600, EC 2.7.1.1). Catalysed by hexokinase: 140862280.
  alpha-D-Glucose <=> alpha-D-Glucose 6-phosphate. ATP + alpha-D-Glucose <=> ADP + alpha-D-Glucose 6-phosphate (R01786, EC 2.7.1.1). Catalysed by hexokinase: 140862280.
  Prunasin <=> Mandelonitrile. Prunasin + H2O <=> Mandelonitrile + D-Glucose (R02558, EC 3.2.1.21). Catalysed by beta-glucosidase: 140878867, 140880744, 140887302; beta-glucosidase: 140894629.
  Long-chain acyl-CoA <=> Long-chain fatty acid. Long-chain acyl-CoA + H2O <=> Long-chain fatty acid + CoA (R09450, EC 3.1.2.2). Catalysed by acyl-coenzyme A thioesterase 1/2/4: 140865194.
  Tropine <=> Tropinone. Tropine + NADP+ <=> Tropinone + NADPH + H+ (R02832, EC 1.1.1.206). Catalysed by tropinone reductase I: 140863068.
  Prunasin <=> Amygdalin. Prunasin + D-Glucose <=> Amygdalin + H2O (R02985, EC 3.2.1.21). Catalysed by beta-glucosidase: 140878867, 140880744, 140887302; beta-glucosidase: 140894629.
  (S)-3-Hydroxybutanoyl-CoA <=> Crotonoyl-CoA. (S)-3-Hydroxybutanoyl-CoA <=> Crotonoyl-CoA + H2O (R03026, EC 4.2.1.17). Catalysed by enoyl-CoA hydratase: 140890785.
  (S)-2-Methylbutanoyl-CoA <=> 2-Methylbut-2-enoyl-CoA. (S)-2-Methylbutanoyl-CoA + Acceptor <=> 2-Methylbut-2-enoyl-CoA + Reduced acceptor (R03172, EC 1.3.8.7). Catalysed by acyl-CoA dehydrogenase: 140860260.
  Links (S)-2-Methylbutanoyl-CoA and CoA. (S)-2-Methylbutanoyl-CoA + Enzyme N6-(dihydrolipoyl)lysine <=> CoA + [Dihydrolipoyllysine-residue (2-methylpropanoyl)transferase] S-(2-methylbutanoyl)dihydrolipoyllysine (R03174, EC 2.3.1.168). Catalysed by 2-oxoisovalerate dehydrogenase E2 component (dihydrolipoyl transacylase): 140862958.
  (R)-3-(4-Hydroxyphenyl)lactate <=> 3-(4-Hydroxyphenyl)pyruvate. (R)-3-(4-Hydroxyphenyl)lactate + NAD+ <=> 3-(4-Hydroxyphenyl)pyruvate + NADH + H+ (R03337, EC 1.1.1.237). Catalysed by hydroxyphenylpyruvate reductase: 140867775.
  (R)-3-(4-Hydroxyphenyl)lactate <=> 3-(4-Hydroxyphenyl)pyruvate. (R)-3-(4-Hydroxyphenyl)lactate + NADP+ <=> 3-(4-Hydroxyphenyl)pyruvate + NADPH + H+ (R03339, EC 1.1.1.237). Catalysed by hydroxyphenylpyruvate reductase: 140867775.
  Lathosterol <=> 5alpha-Cholest-8-en-3beta-ol (R03353, EC 5.3.3.5). Catalysed by cholestenol Delta-isomerase: 140890964.
  5-Phosphoribosylamine <=> 5'-Phosphoribosylglycinamide. ATP + 5-Phosphoribosylamine + Glycine <=> ADP + Orthophosphate + 5'-Phosphoribosylglycinamide (R04144, EC 6.3.4.13). Catalysed by phosphoribosylamine---glycine ligase: 140887702.
  5'-Phosphoribosyl-N-formylglycinamide <=> 2-(Formamido)-N1-(5'-phosphoribosyl)acetamidine. ATP + 5'-Phosphoribosyl-N-formylglycinamide + L-Glutamine + H2O <=> ADP + Orthophosphate + 2-(Formamido)-N1-(5'-phosphoribosyl)acetamidine + L-Glutamate (R04463, EC 6.3.5.3). Catalysed by phosphoribosylformylglycinamidine synthase: 140887641.
  2-(Formamido)-N1-(5'-phosphoribosyl)acetamidine <=> Aminoimidazole ribotide. ATP + 2-(Formamido)-N1-(5'-phosphoribosyl)acetamidine <=> ADP + Orthophosphate + Aminoimidazole ribotide (R04208, EC 6.3.3.1). Catalysed by phosphoribosylformylglycinamidine cyclo-ligase: 140874622.
  1-(5-Phospho-D-ribosyl)-5-amino-4-imidazolecarboxylate <=> Aminoimidazole ribotide. 1-(5-Phospho-D-ribosyl)-5-amino-4-imidazolecarboxylate <=> Aminoimidazole ribotide + CO2 (R04209, EC 4.1.1.21). Catalysed by phosphoribosylaminoimidazole carboxylase: 140890521.
  1-(5'-Phosphoribosyl)-5-amino-4-(N-succinocarboxamide)-imidazole <=> 1-(5'-Phosphoribosyl)-5-amino-4-imidazolecarboxamide. 1-(5'-Phosphoribosyl)-5-amino-4-(N-succinocarboxamide)-imidazole <=> Fumarate + 1-(5'-Phosphoribosyl)-5-amino-4-imidazolecarboxamide (R04559, EC 4.3.2.2). Catalysed by adenylosuccinate lyase: 140886276.
  1-(5'-Phosphoribosyl)-5-amino-4-imidazolecarboxamide <=> 1-(5'-Phosphoribosyl)-5-formamido-4-imidazolecarboxamide. 10-Formyltetrahydrofolate + 1-(5'-Phosphoribosyl)-5-amino-4-imidazolecarboxamide <=> Tetrahydrofolate + 1-(5'-Phosphoribosyl)-5-formamido-4-imidazolecarboxamide (R04560, EC 2.1.2.3). Catalysed by phosphoribosylaminoimidazolecarboxamide formyltransferase / IMP cyclohydrolase: 140862242.
  (2S,3S)-3-Hydroxy-2-methylbutanoyl-CoA <=> 2-Methylbut-2-enoyl-CoA. (2S,3S)-3-Hydroxy-2-methylbutanoyl-CoA <=> 2-Methylbut-2-enoyl-CoA + H2O (R04204, EC 4.2.1.17). Catalysed by enoyl-CoA hydratase: 140890785.
  Divinyl chlorophyllide a <=> Chlorophyllide. Divinyl chlorophyllide a + NADPH + H+ <=> Chlorophyllide + NADP+ (R06272, EC 1.3.1.75). Catalysed by divinyl chlorophyllide a 8-vinyl-reductase: 140865919.
  Protochlorophyllide <=> Divinylprotochlorophyllide. Divinylprotochlorophyllide + NADPH + H+ <=> Protochlorophyllide + NADP+ (R06896, EC 1.3.1.75). Catalysed by divinyl chlorophyllide a 8-vinyl-reductase: 140865919.
  Chlorophyllide <=> Chlorophyll a. Chlorophyll a + H2O <=> Chlorophyllide + Phytol (R05618, EC 3.1.1.14). Catalysed by chlorophyllase: 140875278.
  Chlorophyllide <=> 7(1)-Hydroxychlorophyllide a. Chlorophyllide + Oxygen + NADPH + H+ <=> 7(1)-Hydroxychlorophyllide a + H2O + NADP+ (R08203, EC 1.14.13.122). Catalysed by chlorophyllide a oxygenase: 140893996.
  7(1)-Hydroxychlorophyllide a <=> Chlorophyllide b. 7(1)-Hydroxychlorophyllide a + Oxygen + NADPH + H+ <=> Chlorophyllide b + 2 H2O + NADP+ (R08204, EC 1.14.13.122). Catalysed by chlorophyllide a oxygenase: 140893996.
  Chlorophyll b <=> 7(1)-Hydroxychlorophyll a. 7(1)-Hydroxychlorophyll a + NAD+ <=> Chlorophyll b + NADH + H+ (R09069, EC 1.1.1.294). Catalysed by chlorophyll(ide) b reductase: 140873061.
  7(1)-Hydroxychlorophyll a <=> Chlorophyll a. 7(1)-Hydroxychlorophyll a + 2 Reduced ferredoxin + 2 H+ <=> Chlorophyll a + 2 Oxidized ferredoxin + H2O (R09071, EC 1.17.7.2). Catalysed by 7-hydroxymethyl chlorophyll a reductase: 140888980.
  Chlorophyll b <=> 7(1)-Hydroxychlorophyll a. 7(1)-Hydroxychlorophyll a + NADP+ <=> Chlorophyll b + NADPH + H+ (R09070, EC 1.1.1.294). Catalysed by chlorophyll(ide) b reductase: 140873061.
  Chlorophyllide b <=> Chlorophyll b. Chlorophyll b + H2O <=> Chlorophyllide b + Phytol (R09068, EC 3.1.1.14). Catalysed by chlorophyllase: 140875278.
  7(1)-Hydroxychlorophyllide a <=> Chlorophyllide b. 7(1)-Hydroxychlorophyllide a + NAD+ <=> Chlorophyllide b + NADH + H+ (R08914, EC 1.1.1.294). Catalysed by chlorophyll(ide) b reductase: 140873061.
  7(1)-Hydroxychlorophyllide a <=> Chlorophyllide b. 7(1)-Hydroxychlorophyllide a + NADP+ <=> Chlorophyllide b + NADPH + H+ (R08915, EC 1.1.1.294). Catalysed by chlorophyll(ide) b reductase: 140873061.
  Leucocyanidin <=> Taxifolin. Leucocyanidin + NADP+ <=> Taxifolin + NADPH + H+ (R03636, EC 1.1.1.219). Catalysed by bifunctional dihydroflavonol 4-reductase/flavanone 4-reductase: 140865864.
  Leucodelphinidin <=> Dihydromyricetin. Leucodelphinidin + NADP+ <=> Dihydromyricetin + NADPH + H+ (R05038, EC 1.1.1.219). Catalysed by bifunctional dihydroflavonol 4-reductase/flavanone 4-reductase: 140865864.
  Lathosterol <=> 7-Dehydrocholesterol. Lathosterol + 2 Ferrocytochrome b5 + Oxygen + 2 H+ <=> 7-Dehydrocholesterol + 2 Ferricytochrome b5 + 2 H2O (R07215, EC 1.14.19.20). Catalysed by Delta7-sterol 5-desaturase: 140891292.
  1,7-Dimethylxanthine <=> 1,7-Dimethyluric acid. 1,7-Dimethylxanthine + Oxygen + H2O <=> 1,7-Dimethyluric acid + Hydrogen peroxide (R07977, EC 1.17.3.2). Catalysed by xanthine dehydrogenase/oxidase: 140881074.
  Long-chain aldehyde <=> Alkane. Long-chain aldehyde <=> Alkane + CO (R09466, EC 4.1.99.5). Catalysed by aldehyde decarbonylase: 140879766.
  (+)-Secoisolariciresinol <=> (-)-Lariciresinol. (+)-Secoisolariciresinol + NADP+ <=> (-)-Lariciresinol + NADPH + H+ (R10228, EC 1.23.1.4). Catalysed by pinoresinol/lariciresinol reductase: 140872746.
  (-)-Lariciresinol <=> (-)-Pinoresinol. (-)-Lariciresinol + NADP+ <=> (-)-Pinoresinol + NADPH + H+ (R10227, EC 1.23.1.3). Catalysed by pinoresinol/lariciresinol reductase: 140872746.
  (2E,6E)-Farnesol <=> 2-trans,6-trans-Farnesal. (2E,6E)-Farnesol + NAD+ <=> 2-trans,6-trans-Farnesal + NADH + H+ (R10412, EC 1.1.1.354). Catalysed by NAD+-dependent farnesol dehydrogenase: 140883651.
  Very-long-chain (3R)-3-hydroxyacyl-CoA <=> Very-long-chain trans-2,3-dehydroacyl-CoA. Very-long-chain (3R)-3-hydroxyacyl-CoA <=> Very-long-chain trans-2,3-dehydroacyl-CoA + H2O (R10827, EC 4.2.1.134). Catalysed by very-long-chain (3R)-3-hydroxyacyl-CoA dehydratase: 140883672.
  9-Hydroxy-12-oxo-10(E),15(Z)-octadecadienoic acid <=> 9-Hydroxy-12-oxo-15(Z)-octadecenoic acid. 9-Hydroxy-12-oxo-10(E),15(Z)-octadecadienoic acid + NADPH + H+ <=> 9-Hydroxy-12-oxo-15(Z)-octadecenoic acid + NADP+ (R12141, EC 1.3.1.-). Catalysed by chloroplastic oxoene reductase: 140883715.
  Links (11R)-Carlactonoic acid and (11R)-Methyl carlactonoate. (11R)-Carlactonoic acid + S-Adenosyl-L-methionine <=> (11R)-Methyl carlactonoate + S-Adenosyl-L-homocysteine (R13561, EC 2.1.1.-). Catalysed by carlactonoate methyltransferase: 140876019.
  UDP-glucose <=> D-Glucose 1-phosphate. UDP-glucose + H2O <=> UMP + D-Glucose 1-phosphate (R00287, EC 3.6.1.9). Catalysed by ectonucleotide pyrophosphatase/phosphodiesterase family member 1/3: 140891311.
  UDP-glucose <=> D-Glucose 1-phosphate. UTP + D-Glucose 1-phosphate <=> Diphosphate + UDP-glucose (R00289, EC 2.7.7.64, 2.7.7.9). Catalysed by UTP--glucose-1-phosphate uridylyltransferase: 140886158; UDP-sugar pyrophosphorylase: 140882278.
  D-Fructose <=> D-Fructose 6-phosphate. ATP + D-Fructose <=> ADP + D-Fructose 6-phosphate (R00760, EC 2.7.1.1). Catalysed by hexokinase: 140862280.
  Sucrose 6'-phosphate <=> Sucrose. Sucrose 6'-phosphate + H2O <=> Sucrose + Orthophosphate (R00805, EC 3.1.3.24). Catalysed by sucrose-6-phosphatase: 140882306.
  Sucrose <=> UDP-glucose. UDP-glucose + D-Fructose <=> UDP + Sucrose (R00806, EC 2.4.1.13). Catalysed by sucrose synthase: 140877100, 140891003.
  UDP-glucose <=> alpha,alpha'-Trehalose 6-phosphate. UDP-glucose + alpha-D-Glucose 6-phosphate <=> UDP + alpha,alpha'-Trehalose 6-phosphate (R02737, EC 2.4.1.15). Catalysed by trehalose 6-phosphate synthase/phosphatase: 140877812, 140886219.
  alpha,alpha'-Trehalose 6-phosphate <=> alpha,alpha-Trehalose. alpha,alpha'-Trehalose 6-phosphate + H2O <=> alpha,alpha-Trehalose + Orthophosphate (R02778, EC 3.1.3.12). Catalysed by trehalose 6-phosphate phosphatase: 140894409; trehalose 6-phosphate synthase/phosphatase: 140877812, 140886219.
  Links UDP-glucose and UDP-6-sulfoquinovose. UDP-glucose + Sulfite <=> UDP-6-sulfoquinovose + H2O (R05775, EC 3.13.1.1). Catalysed by UDP-sulfoquinovose synthase: 140865067.
  (S)-3-Methyl-2-oxopentanoic acid + Enzyme N6-(lipoyl)lysine <=> [Dihydrolipoyllysine-residue (2-methylpropanoyl)transferase] S-(2-methylbutanoyl)dihydrolipoyllysine + CO2 (R04225, EC 1.2.4.4). Catalysed by 2-oxoisovalerate dehydrogenase E1 component subunit beta: 140887882.
  Prephytoene diphosphate <=> all-trans-Phytoene + Diphosphate (R07270, EC 2.5.1.32). Catalysed by 15-cis-phytoene synthase: 140887307.
  Episterol + 2 Ferrocytochrome b5 + Oxygen + 2 H+ <=> 5,7,24(28)-Ergostatrienol + 2 Ferricytochrome b5 + 2 H2O (R07505). Catalysed by Delta7-sterol 5-desaturase: 140891292.
  Enzyme N6-(dihydrolipoyl)lysine + NAD+ <=> Enzyme N6-(lipoyl)lysine + NADH + H+ (R07618, EC 1.8.1.4). Catalysed by dihydrolipoyl dehydrogenase: 140879893.

## Other genes on the map
  140876095: pyruvate, orthophosphate dikinase [K01006; EC 2.7.9.1]
  140877399: pyruvate decarboxylase 1 [K01568; EC 4.1.1.1]
  140874867: N-carbamoylputrescine amidase [K12251; EC 3.5.1.53]
  140885845: carlactone C-19 oxidase [K20771; EC 1.14.-.-]

This pathway is Biosynthesis of secondary metabolites - Henckelia pumila.
KEGG pathway hpum01110

## Modules complete in this genome
  Lysine biosynthesis, DAP aminotransferase pathway, aspartate => lysine (M00527)
  Valine/isoleucine biosynthesis, pyruvate => valine / 2-oxobutanoate => isoleucine (M00019)
  Cysteine biosynthesis, serine => cysteine (M00021)
  C10-C20 isoprenoid biosynthesis, plants (M00366)
  Flavanone biosynthesis, phenylalanine => naringenin (M00137)
  Monolignol biosynthesis, phenylalanine/tyrosine => monolignol (M00039)
  Glyoxylate cycle (M00012)
  C5 isoprenoid biosynthesis, mevalonate pathway (M00095)
  Phytosterol biosynthesis, squalene 2,3-epoxide => campesterol/sitosterol (M00917)
  Zeaxanthin biosynthesis, lycopene => beta-carotene => zeaxanthin (M01045)
